Pathway: Metabolic pathways - Dietzia sp. JS16-p6b (part 4 of 7)
KEGG pathway diz01100
Organism: Dietzia sp. JS16-p6b (Prokaryotes > Bacteria > Actinomycetota > Dietzia)
Projected from a reference pathway through KEGG orthologs, so not all of it need apply to this organism.

[Cobalamin biosynthesis, cobyrinate a,c-diamide => cobalamin (module M00122, partly present)]
Step 1: Cob(II)yrinate a,c diamide <=> Adenosyl cobyrinate a,c diamide. 2 ATP + 2 Cob(II)yrinate a,c diamide + [Reduced NADPH---hemoprotein reductase] <=> 2 Triphosphate + 2 Adenosyl cobyrinate a,c diamide + [Oxidized NADPH---hemoprotein reductase] (R12184, EC 2.5.1.17). Catalysed by cob(I)alamin adenosyltransferase: CT688_03805; cob(I)alamin adenosyltransferase: cobO (CT688_00785).
Step 2: Adenosyl cobyrinate a,c diamide <=> Adenosyl cobyrinate hexaamide. Adenosyl cobyrinate a,c diamide + 4 L-Glutamine + 4 ATP + 4 H2O <=> Adenosyl cobyrinate hexaamide + 4 L-Glutamate + 4 Orthophosphate + 4 ADP (R05225, EC 6.3.5.10). Catalysed by adenosylcobyric acid synthase: CT688_00740.
Step 3: Adenosyl cobyrinate hexaamide <=> Adenosyl cobinamide. ATP + Adenosyl cobyrinate hexaamide + (R)-1-Aminopropan-2-ol <=> ADP + Orthophosphate + Adenosyl cobinamide (R07302, EC 6.3.1.10). Catalysed by adenosylcobinamide-phosphate synthase: CT688_06045.
Step 4: Adenosyl cobinamide <=> Adenosyl cobinamide phosphate. Reaction R05221 or R06558. No gene is listed for this step.
- Alternative to steps 3-4: Adenosyl cobyrinate hexaamide <=> Adenosyl cobinamide phosphate. Adenosyl cobyrinate hexaamide + D-1-Aminopropan-2-ol O-phosphate + ATP <=> Adenosyl cobinamide phosphate + ADP + Orthophosphate (R06529, EC 6.3.1.10). Catalysed by adenosylcobinamide-phosphate synthase: CT688_06045.
Step 5: Adenosyl cobinamide phosphate <=> Adenosine-GDP-cobinamide. Reaction R05222. No gene is listed for this step.
Step 6: New starting compound: Dimethylbenzimidazole <=> N1-(5-Phospho-alpha-D-ribosyl)-5,6-dimethylbenzimidazole. Nicotinate D-ribonucleotide + Dimethylbenzimidazole <=> Nicotinate + N1-(5-Phospho-alpha-D-ribosyl)-5,6-dimethylbenzimidazole + H+ (R04148, EC 2.4.2.21). Catalysed by nicotinate-nucleotide--dimethylbenzimidazole phosphoribosyltransferase: cobT (CT688_06240).
Step 7: N1-(5-Phospho-alpha-D-ribosyl)-5,6-dimethylbenzimidazole <=> alpha-Ribazole. N1-(5-Phospho-alpha-D-ribosyl)-5,6-dimethylbenzimidazole + H2O <=> alpha-Ribazole + Orthophosphate (R04594, EC 3.1.3.73). Catalysed by ribonuclease H / adenosylcobalamin/alpha-ribazole phosphatase: CT688_06080.
Step 8: Adenosine-GDP-cobinamide + alpha-Ribazole <=> Cobamide coenzyme. Cobamide coenzyme + GMP <=> Adenosine-GDP-cobinamide + alpha-Ribazole (R05223, EC 2.7.8.26). Catalysed by adenosylcobinamide-GDP ribazoletransferase: CT688_06235.

[Shikimate pathway, phosphoenolpyruvate + erythrose-4P => chorismate (module M00022, partly present)]
Step 1: Phosphoenolpyruvate + D-Erythrose 4-phosphate <=> 2-Dehydro-3-deoxy-D-arabino-heptonate 7-phosphate. Phosphoenolpyruvate + D-Erythrose 4-phosphate + H2O <=> 2-Dehydro-3-deoxy-D-arabino-heptonate 7-phosphate + Orthophosphate (R01826, EC 2.5.1.54). Catalysed by 3-deoxy-7-phosphoheptulonate synthase: CT688_06365, CT688_10465.
Step 2: 2-Dehydro-3-deoxy-D-arabino-heptonate 7-phosphate <=> 3-Dehydroquinate. 2-Dehydro-3-deoxy-D-arabino-heptonate 7-phosphate <=> 3-Dehydroquinate + Orthophosphate (R03083, EC 4.2.3.4). Catalysed by 3-dehydroquinate synthase: CT688_08440.
Step 3: 3-Dehydroquinate <=> 3-Dehydroshikimate. 3-Dehydroquinate <=> 3-Dehydroshikimate + H2O (R03084, EC 4.2.1.10). Catalysed by 3-dehydroquinate dehydratase I: aroD (CT688_15370).
Step 4: 3-Dehydroshikimate <=> Shikimate. Reaction R02413. No gene is listed for this step.
Step 5: Shikimate <=> Shikimate 3-phosphate. ATP + Shikimate <=> ADP + Shikimate 3-phosphate (R02412, EC 2.7.1.71). Catalysed by shikimate kinase: CT688_08445.
Step 6: Shikimate 3-phosphate <=> 5-O-(1-Carboxyvinyl)-3-phosphoshikimate. Phosphoenolpyruvate + Shikimate 3-phosphate <=> Orthophosphate + 5-O-(1-Carboxyvinyl)-3-phosphoshikimate (R03460, EC 2.5.1.19). Catalysed by 3-phosphoshikimate 1-carboxyvinyltransferase: aroA (CT688_04645).
Step 7: 5-O-(1-Carboxyvinyl)-3-phosphoshikimate <=> Chorismate. 5-O-(1-Carboxyvinyl)-3-phosphoshikimate <=> Chorismate + Orthophosphate (R01714, EC 4.2.3.5). Catalysed by chorismate synthase: CT688_08450.

[Tryptophan biosynthesis, chorismate => tryptophan (module M00023, partly present)]
Step 1: Chorismate <=> Anthranilate. Chorismate + Ammonia <=> Anthranilate + Pyruvate + H2O (R00985, EC 4.1.3.27). Catalysed by anthranilate synthase component I: CT688_06890. Alternatively: Chorismate + L-Glutamine <=> Anthranilate + Pyruvate + L-Glutamate (R00986, EC 4.1.3.27). Catalysed by anthranilate synthase component I: CT688_06890.
Step 2: Anthranilate <=> N-(5-Phospho-D-ribosyl)anthranilate. N-(5-Phospho-D-ribosyl)anthranilate + Diphosphate <=> Anthranilate + 5-Phospho-alpha-D-ribose 1-diphosphate (R01073, EC 2.4.2.18). Catalysed by anthranilate phosphoribosyltransferase: trpD (CT688_06310).
Step 3: N-(5-Phospho-D-ribosyl)anthranilate <=> 1-(2-Carboxyphenylamino)-1-deoxy-D-ribulose 5-phosphate (R03509, EC 5.3.1.24). Catalysed by phosphoribosyl isomerase A: CT688_06865.
Step 4: 1-(2-Carboxyphenylamino)-1-deoxy-D-ribulose 5-phosphate <=> Indoleglycerol phosphate. 1-(2-Carboxyphenylamino)-1-deoxy-D-ribulose 5-phosphate <=> Indoleglycerol phosphate + CO2 + H2O (R03508, EC 4.1.1.48). Catalysed by indole-3-glycerol phosphate synthase: CT688_06900.
Step 5: Indoleglycerol phosphate <=> L-Tryptophan. L-Serine + Indoleglycerol phosphate <=> L-Tryptophan + D-Glyceraldehyde 3-phosphate + H2O (R02722, EC 4.2.1.20). Catalysed by tryptophan synthase alpha chain: CT688_06910; tryptophan synthase beta chain: trpB (CT688_06905); tryptophan synthase beta chain: CT688_00110.

[De novo pyrimidine biosynthesis, glutamine (+ PRPP) => UMP (module M00051, partly present)]
Step 1: L-Glutamine <=> Carbamoyl phosphate. 2 ATP + L-Glutamine + HCO3- + H2O <=> 2 ADP + Orthophosphate + L-Glutamate + Carbamoyl phosphate (R00575, EC 6.3.5.5). Catalysed by carbamoyl-phosphate synthase large subunit: carB (CT688_08395).
Step 2: Carbamoyl phosphate <=> N-Carbamoyl-L-aspartate. Carbamoyl phosphate + L-Aspartate <=> Orthophosphate + N-Carbamoyl-L-aspartate (R01397, EC 2.1.3.2). Catalysed by aspartate carbamoyltransferase catalytic subunit: CT688_08415.
Step 3: N-Carbamoyl-L-aspartate <=> (S)-Dihydroorotate. (S)-Dihydroorotate + H2O <=> N-Carbamoyl-L-aspartate (R01993, EC 3.5.2.3). Catalysed by dihydroorotase: CT688_08410.
Step 4: (S)-Dihydroorotate <=> Orotate. (S)-Dihydroorotate + Quinone <=> Orotate + Hydroquinone (R01868, EC 1.3.5.2). Catalysed by dihydroorotate dehydrogenase: CT688_07975.
Step 5: Orotate + 5-Phospho-alpha-D-ribose 1-diphosphate <=> Orotidine 5'-phosphate. Orotidine 5'-phosphate + Diphosphate <=> Orotate + 5-Phospho-alpha-D-ribose 1-diphosphate (R01870, EC 2.4.2.10). Catalysed by orotate phosphoribosyltransferase: CT688_14315.
Step 6: Orotidine 5'-phosphate <=> UMP. Orotidine 5'-phosphate <=> UMP + CO2 (R00965, EC 4.1.1.23). Catalysed by orotidine-5'-phosphate decarboxylase: pyrF (CT688_08390).

[F420 biosynthesis, archaea (module M00378, partly present)]
Step 1: 5-Amino-6-(1-D-ribitylamino)uracil <=> 5-Amino-5-(4-hydroxybenzyl)-6-(D-ribitylimino)-5,6-dihydrouracil. 5-Amino-6-(1-D-ribitylamino)uracil + L-Tyrosine + S-Adenosyl-L-methionine <=> 5-Amino-5-(4-hydroxybenzyl)-6-(D-ribitylimino)-5,6-dihydrouracil + Iminoglycine + L-Methionine + 5'-Deoxyadenosine (R12161, EC 2.5.1.147). Catalysed by FO synthase: fbiC (CT688_09915).
Step 2: 5-Amino-5-(4-hydroxybenzyl)-6-(D-ribitylimino)-5,6-dihydrouracil <=> 7,8-Didemethyl-8-hydroxy-5-deazariboflavin. 5-Amino-5-(4-hydroxybenzyl)-6-(D-ribitylimino)-5,6-dihydrouracil + S-Adenosyl-L-methionine <=> 7,8-Didemethyl-8-hydroxy-5-deazariboflavin + Ammonia + L-Methionine + 5'-Deoxyadenosine (R12162, EC 4.3.1.32). Catalysed by FO synthase: fbiC.
Step 3: New starting compound: (2S)-2-Phospholactate <=> (2S)-Lactyl-2-diphospho-5'-guanosine. (2S)-2-Phospholactate + GTP <=> (2S)-Lactyl-2-diphospho-5'-guanosine + Diphosphate (R09397, EC 2.7.7.68). Catalysed by 2-phospho-L-lactate/phosphoenolpyruvate guanylyltransferase: cofC (CT688_09310).
Step 4: (2S)-Lactyl-2-diphospho-5'-guanosine + 7,8-Didemethyl-8-hydroxy-5-deazariboflavin <=> Coenzyme F420-0. 7,8-Didemethyl-8-hydroxy-5-deazariboflavin + (2S)-Lactyl-2-diphospho-5'-guanosine <=> Coenzyme F420-0 + GMP (R09398, EC 2.7.8.28). Catalysed by LPPG:FO 2-phospho-L-lactate transferase: CT688_04540.
Step 5: Coenzyme F420-0 <=> Coenzyme F420-1. Coenzyme F420-0 + GTP + L-Glutamate <=> Coenzyme F420-1 + GDP + Orthophosphate (R09399, EC 6.3.2.31). Catalysed by dehydro coenzyme F420 reductase / coenzyme F420-0:L-glutamate ligase / coenzyme F420-1:gamma-L-glutamate ligase: CT688_04535.
Step 6: Coenzyme F420-1 <=> Coenzyme F420. Coenzyme F420-1 + GTP + L-Glutamate <=> Coenzyme F420 + GDP + Orthophosphate (R09400, EC 6.3.2.34). Catalysed by dehydro coenzyme F420 reductase / coenzyme F420-0:L-glutamate ligase / coenzyme F420-1:gamma-L-glutamate ligase: CT688_04535.

[Thiamine biosynthesis, prokaryotes, AIR (+ DXP/glycine) => TMP/TPP (module M00895, partly present)]
Step 1: Sulfur-carrier protein <=> Adenylyl-[sulfur-carrier protein]. Reaction R07459. No gene is listed for this step.
Step 2: Adenylyl-[sulfur-carrier protein] <=> Thiocarboxy-[sulfur-carrier protein]. Reaction R07461. No gene is listed for this step.
Step 3: New starting compound: Glycine <=> Iminoglycine. Glycine + Oxygen <=> Iminoglycine + Hydrogen peroxide (R07463, EC 1.4.3.19). Catalysed by glycine oxidase: CT688_14070.
Step 4: 1-Deoxy-D-xylulose 5-phosphate + Iminoglycine + Thiocarboxy-[sulfur-carrier protein] <=> 2-[(2R,5Z)-2-Carboxy-4-methylthiazol-5(2H)-ylidene]ethyl phosphate. 1-Deoxy-D-xylulose 5-phosphate + Iminoglycine + Thiocarboxy-[sulfur-carrier protein] <=> 2-[(2R,5Z)-2-Carboxy-4-methylthiazol-5(2H)-ylidene]ethyl phosphate + Sulfur-carrier protein + 2 H2O (R10247, EC 2.8.1.10). Catalysed by thiazole synthase: thiG (CT688_14060).
Step 5: 2-[(2R,5Z)-2-Carboxy-4-methylthiazol-5(2H)-ylidene]ethyl phosphate <=> 2-(2-Carboxy-4-methylthiazol-5-yl)ethyl phosphate. Reaction R09977. No gene is listed for this step.
Step 6: New starting compound: Aminoimidazole ribotide <=> 4-Amino-2-methyl-5-(phosphooxymethyl)pyrimidine. Aminoimidazole ribotide + S-Adenosyl-L-methionine <=> 4-Amino-2-methyl-5-(phosphooxymethyl)pyrimidine + 5'-Deoxyadenosine + L-Methionine + Formate + CO (R03472, EC 4.1.99.17). Catalysed by phosphomethylpyrimidine synthase: CT688_14040.
Step 7: 4-Amino-2-methyl-5-(phosphooxymethyl)pyrimidine <=> 4-Amino-5-hydroxymethyl-2-methylpyrimidine diphosphate. Reaction R04509 (thiD), as in step 3 of module M00899.
Step 8: 4-Amino-5-hydroxymethyl-2-methylpyrimidine diphosphate + 2-(2-Carboxy-4-methylthiazol-5-yl)ethyl phosphate <=> Thiamin monophosphate. 4-Amino-5-hydroxymethyl-2-methylpyrimidine diphosphate + 2-(2-Carboxy-4-methylthiazol-5-yl)ethyl phosphate <=> Thiamin monophosphate + Diphosphate + CO2 (R10712, EC 2.5.1.3). Catalysed by thiamine-phosphate pyrophosphorylase: CT688_14075, thiE.
Step 9: Thiamin monophosphate <=> Thiamin diphosphate. ATP + Thiamin monophosphate <=> ADP + Thiamin diphosphate (R00617, EC 2.7.4.16). Catalysed by thiamine-monophosphate kinase: thiL (CT688_09290).

[Methylcitrate cycle (module M00982, partly present)]
Step 1: Oxaloacetate + Propanoyl-CoA <=> 2-Methylcitrate. Reaction R00931. No gene is listed for this step.
Step 2: 2-Methylcitrate <=> 2-Methyl-trans-aconitate. Reaction R11263. No gene is listed for this step.
Step 3: 2-Methyl-trans-aconitate <=> (Z)-But-2-ene-1,2,3-tricarboxylate. Reaction R11264. No gene is listed for this step.
Step 4: (Z)-But-2-ene-1,2,3-tricarboxylate <=> (2S,3R)-3-Hydroxybutane-1,2,3-tricarboxylate. (2S,3R)-3-Hydroxybutane-1,2,3-tricarboxylate <=> (Z)-But-2-ene-1,2,3-tricarboxylate + H2O (R04425, EC 4.2.1.99). Catalysed by aconitate hydratase A / 2-methylisocitrate dehydratase: acnA.
Step 5: (2S,3R)-3-Hydroxybutane-1,2,3-tricarboxylate <=> Succinate. (2S,3R)-3-Hydroxybutane-1,2,3-tricarboxylate <=> Pyruvate + Succinate (R00409, EC 4.1.3.30). Catalysed by isocitrate/methylisocitrate lyase: CT688_13870.
Step 6: Succinate <=> Fumarate. Reaction R02164 (CT688_04370, sdhA, CT688_04365, CT688_09210, sdhC, CT688_09200, CT688_04375), as in step 8 of module M00009.
Step 7: Fumarate <=> (S)-Malate. Reaction R01082 (CT688_09985, aspA), as in step 9 of module M00009.
Step 8: (S)-Malate <=> Oxaloacetate. Reaction R00342 (CT688_05535), as in step 10 of module M00009. Alternatively: Reaction R00361 (mqo), as in step 10 of module M00009.

[Leucine degradation, leucine => acetoacetate + acetyl-CoA (module M00036, partly present)]
Step 1: L-Leucine <=> 4-Methyl-2-oxopentanoate. L-Leucine + 2-Oxoglutarate <=> 4-Methyl-2-oxopentanoate + L-Glutamate (R01090, EC 2.6.1.42). Catalysed by branched-chain amino acid aminotransferase: CT688_06160, CT688_06230.
Step 2: 4-Methyl-2-oxopentanoate + Enzyme N6-(lipoyl)lysine => [Dihydrolipoyllysine-residue (2-methylpropanoyl)transferase] S-(3-methylbutanoyl)dihydrolipoyllysine. Reaction R07601 then R07602. No gene is listed for this step.
Step 3: [Dihydrolipoyllysine-residue (2-methylpropanoyl)transferase] S-(3-methylbutanoyl)dihydrolipoyllysine <=> 3-Methylbutanoyl-CoA + Enzyme N6-(dihydrolipoyl)lysine. Reaction R04097. No gene is listed for this step.
Step 4: Enzyme N6-(dihydrolipoyl)lysine <=> Enzyme N6-(lipoyl)lysine. Reaction R07618 (lpdA), as in step 6 of module M00009.
Step 5: From the product of step 3: 3-Methylbutanoyl-CoA <=> 3-Methylcrotonyl-CoA. 3-Methylbutanoyl-CoA + FAD <=> 3-Methylcrotonyl-CoA + FADH2 (R04095, EC 1.3.8.7). Catalysed by acyl-CoA dehydrogenase: CT688_02615, CT688_04840, CT688_10240, CT688_10320, CT688_11965, CT688_15090, CT688_15210.
Step 6: 3-Methylcrotonyl-CoA <=> 3-Methylglutaconyl-CoA. ATP + 3-Methylcrotonyl-CoA + HCO3- <=> ADP + Orthophosphate + 3-Methylglutaconyl-CoA (R04138, EC 6.4.1.4). Catalysed by 3-methylcrotonyl-CoA carboxylase alpha subunit: CT688_11400; 3-methylcrotonyl-CoA carboxylase beta subunit: CT688_11405.
Step 7: 3-Methylglutaconyl-CoA <=> (S)-3-Hydroxy-3-methylglutaryl-CoA. Reaction R02085. No gene is listed for this step.
Step 8: (S)-3-Hydroxy-3-methylglutaryl-CoA <=> Acetoacetate. (S)-3-Hydroxy-3-methylglutaryl-CoA <=> Acetyl-CoA + Acetoacetate (R01360, EC 4.1.3.4). Catalysed by hydroxymethylglutaryl-CoA lyase: CT688_12230.

[Trans-cinnamate degradation, trans-cinnamate => acetyl-CoA (module M00545, partly present)]
Step 1: trans-Cinnamate <=> cis-3-(3-Carboxyethenyl)-3,5-cyclohexadiene-1,2-diol. trans-Cinnamate + Oxygen + NADH + H+ <=> cis-3-(3-Carboxyethenyl)-3,5-cyclohexadiene-1,2-diol + NAD+ (R06783, EC 1.14.12.19). Catalysed by 3-phenylpropionate/trans-cinnamate dioxygenase ferredoxin reductase component: CT688_13145.
Step 2: cis-3-(3-Carboxyethenyl)-3,5-cyclohexadiene-1,2-diol <=> trans-2,3-Dihydroxycinnamate. Reaction R06785. No gene is listed for this step.
Step 3: From the substrate of step 1: trans-Cinnamate <=> trans-3-Hydroxycinnamate. Reaction R06781. No gene is listed for this step.
Step 4: trans-3-Hydroxycinnamate <=> trans-2,3-Dihydroxycinnamate. trans-3-Hydroxycinnamate + Oxygen + NADH + H+ <=> trans-2,3-Dihydroxycinnamate + H2O + NAD+ (R06787, EC 1.14.13.127). Catalysed by 3-(3-hydroxy-phenyl)propionate hydroxylase: CT688_05430.
Step 5: trans-2,3-Dihydroxycinnamate <=> 2-Hydroxy-6-ketononatrienedioate. Reaction R06788. No gene is listed for this step.
Step 6: 2-Hydroxy-6-ketononatrienedioate <=> 2-Hydroxy-2,4-pentadienoate. Reaction R06789. No gene is listed for this step.
Step 7: 2-Hydroxy-2,4-pentadienoate <=> 4-Hydroxy-2-oxopentanoate. Reaction R02601 (CT688_01885, CT688_03135), as in step 5 of module M00569.
Step 8: 4-Hydroxy-2-oxopentanoate <=> Acetaldehyde. Reaction R00750 (dmpG), as in step 6 of module M00569.
Step 9: Acetaldehyde <=> Acetyl-CoA. Reaction R00228 (CT688_01920, CT688_03150), as in step 7 of module M00569.

[Purine degradation, xanthine => urea (module M00546, partly present)]
Step 1: Xanthine <=> Urate. Reaction R02103 or R02107. No gene is listed for this step.
Step 2: Urate <=> 5-Hydroxyisourate. Urate + NADH + H+ + Oxygen <=> 5-Hydroxyisourate + NAD+ + H2O (R09514, EC 1.14.13.113). Catalysed by FAD-dependent urate hydroxylase: CT688_12825.
Step 3: 5-Hydroxyisourate <=> 5-Hydroxy-2-oxo-4-ureido-2,5-dihydro-1H-imidazole-5-carboxylate. 5-Hydroxyisourate + H2O <=> 5-Hydroxy-2-oxo-4-ureido-2,5-dihydro-1H-imidazole-5-carboxylate (R06601, EC 3.5.2.17). Catalysed by 5-hydroxyisourate hydrolase: uraH (CT688_12750).
Step 4: 5-Hydroxy-2-oxo-4-ureido-2,5-dihydro-1H-imidazole-5-carboxylate <=> (S)-Allantoin. 5-Hydroxy-2-oxo-4-ureido-2,5-dihydro-1H-imidazole-5-carboxylate <=> (S)-Allantoin + CO2 (R06604, EC 4.1.1.97). Catalysed by 2-oxo-4-hydroxy-4-carboxy-5-ureidoimidazoline decarboxylase: CT688_12745.
Step 5: (S)-Allantoin <=> Allantoate. (S)-Allantoin + H2O <=> Allantoate (R02425, EC 3.5.2.5). Catalysed by allantoinase: CT688_01230, allB (CT688_12835).
Step 6: Allantoate <=> Urea. Allantoate + H2O <=> (S)-Ureidoglycolate + Urea (R02422, EC 3.5.3.4). Catalysed by allantoicase: alc (CT688_12830).

[Pyrimidine degradation, uracil => beta-alanine, thymine => 3-aminoisobutanoate (module M00046, partly present)]
Step 1: Uracil <=> 5,6-Dihydrouracil. Reaction R00978 or R00977. No gene is listed for this step.
Step 2: 5,6-Dihydrouracil <=> 3-Ureidopropionate. 5,6-Dihydrouracil + H2O <=> 3-Ureidopropionate (R02269, EC 3.5.2.2). Catalysed by dihydropyrimidinase: CT688_06970.
Step 3: 3-Ureidopropionate <=> beta-Alanine. 3-Ureidopropionate + H2O <=> beta-Alanine + CO2 + Ammonia (R00905, EC 3.5.1.6). Catalysed by beta-ureidopropionase: CT688_10980; beta-ureidopropionase / N-carbamoyl-L-amino-acid hydrolase: CT688_00230.
Step 4: New starting compound: Thymine <=> (R)-5,6-Dihydrothymine. Reaction R01415 or R11026. No gene is listed for this step.
Step 5: (R)-5,6-Dihydrothymine <=> (R)-3-Ureidoisobutyrate. (R)-5,6-Dihydrothymine + H2O <=> (R)-3-Ureidoisobutyrate (R03055, EC 3.5.2.2). Catalysed by dihydropyrimidinase: CT688_06970.
Step 6: (R)-3-Ureidoisobutyrate <=> (R)-3-Amino-2-methylpropanoate. (R)-3-Ureidoisobutyrate + H2O <=> (R)-3-Amino-2-methylpropanoate + CO2 + Ammonia (R04666, EC 3.5.1.6). Catalysed by beta-ureidopropionase: CT688_10980; beta-ureidopropionase / N-carbamoyl-L-amino-acid hydrolase: CT688_00230.

[NAD biosynthesis, aspartate => quinolinate => NAD (module M00115, partly present)]
Step 1: L-Aspartate <=> Iminoaspartate. Reaction R00481 or R07410 or R07407. No gene is listed for this step.
Step 2: Iminoaspartate <=> Quinolinate. Quinolinate + 2 H2O + Orthophosphate <=> Iminoaspartate + Glycerone phosphate (R04292, EC 2.5.1.72). Catalysed by quinolinate synthase: CT688_06625.
Step 3: Quinolinate <=> Nicotinate D-ribonucleotide. Nicotinate D-ribonucleotide + Diphosphate + CO2 <=> Quinolinate + 5-Phospho-alpha-D-ribose 1-diphosphate (R03348, EC 2.4.2.19). Catalysed by nicotinate-nucleotide pyrophosphorylase (carboxylating): CT688_06630.
Step 4: Nicotinate D-ribonucleotide <=> Deamino-NAD+. ATP + Nicotinate D-ribonucleotide <=> Diphosphate + Deamino-NAD+ (R03005, EC 2.7.7.18). Catalysed by nicotinate-nucleotide adenylyltransferase: CT688_05680.
Step 5: Deamino-NAD+ <=> NAD+. ATP + Deamino-NAD+ + Ammonia <=> AMP + Diphosphate + NAD+ (R00189, EC 6.3.1.5). Catalysed by NAD+ synthase: CT688_04925, CT688_15415.

[Molybdenum cofactor biosynthesis, GTP => molybdenum cofactor (module M00880, partly present)]
Step 1: GTP <=> (8S)-3',8-Cyclo-7,8-dihydroguanosine 5'-triphosphate. GTP + S-Adenosyl-L-methionine + Reduced acceptor <=> (8S)-3',8-Cyclo-7,8-dihydroguanosine 5'-triphosphate + 5'-Deoxyadenosine + L-Methionine + Acceptor (R09394, EC 4.1.99.22). Catalysed by GTP 3',8-cyclase: CT688_00715.
Step 2: (8S)-3',8-Cyclo-7,8-dihydroguanosine 5'-triphosphate <=> Precursor Z. (8S)-3',8-Cyclo-7,8-dihydroguanosine 5'-triphosphate + H2O <=> Precursor Z + Diphosphate (R11372, EC 4.6.1.17). Catalysed by cyclic pyranopterin monophosphate synthase: CT688_00675.
Step 3: Precursor Z <=> Molybdopterin. Precursor Z + 2 Thiocarboxy-[sulfur-carrier protein] <=> Molybdopterin + 2 Sulfur-carrier protein (R09395, EC 2.8.1.12). Catalysed by molybdopterin synthase catalytic subunit: CT688_00670.
Step 4: Molybdopterin <=> Adenylated molybdopterin. Reaction R09726. No gene is listed for this step.
Step 5: Adenylated molybdopterin <=> Molybdoenzyme molybdenum cofactor. Adenylated molybdopterin + Molybdate <=> Molybdoenzyme molybdenum cofactor + AMP + H2O (R09735, EC 2.10.1.1). Catalysed by molybdopterin molybdotransferase: CT688_00705, CT688_01050, CT688_11275.

[Adenine ribonucleotide degradation, AMP => Urate (module M00958, partly present)]
Step 1: AMP <=> IMP. Reaction R00181. No gene is listed for this step.
Step 2: IMP <=> Inosine. IMP + H2O <=> Inosine + Orthophosphate (R01126, EC 3.1.3.5). Catalysed by 5'-nucleotidase: CT688_01625; 5'/3'-nucleotidase: CT688_16245.
Step 3: From the substrate of step 1: AMP <=> Adenosine. AMP + H2O <=> Adenosine + Orthophosphate (R00183, EC 3.1.3.5). Catalysed by 5'-nucleotidase: CT688_01625; 5'/3'-nucleotidase: CT688_16245.
Step 4: Adenosine <=> Inosine. Adenosine + H2O <=> Inosine + Ammonia (R01560, EC 3.5.4.4). Catalysed by adenosine deaminase: add (CT688_00565); purine-nucleoside/S-methyl-5'-thioadenosine phosphorylase / adenosine deaminase: CT688_06485.
Step 5: Inosine <=> Hypoxanthine. Inosine + Orthophosphate <=> Hypoxanthine + alpha-D-Ribose 1-phosphate (R01863, EC 2.4.2.1). Catalysed by purine-nucleoside phosphorylase: CT688_04430; purine-nucleoside/S-methyl-5'-thioadenosine phosphorylase / adenosine deaminase: CT688_06485.
Step 6: Hypoxanthine <=> Xanthine. Reaction R01768 or R01769. No gene is listed for this step.
Step 7: Xanthine <=> Urate. Reaction R02103 or R02107. No gene is listed for this step.

[Phenylalanine biosynthesis, chorismate => phenylpyruvate => phenylalanine (module M00024, partly present)]
Step 1: Chorismate <=> Prephenate (R01715, EC 5.4.99.5). Catalysed by chorismate mutase: CT688_11480.
Step 2: Prephenate <=> Phenylpyruvate. Prephenate <=> Phenylpyruvate + H2O + CO2 (R01373, EC 4.2.1.51). Catalysed by prephenate dehydratase: CT688_01360.
Step 3: Phenylpyruvate <=> L-Phenylalanine. L-Phenylalanine + 2-Oxoglutarate <=> Phenylpyruvate + L-Glutamate (R00694, EC 2.6.1.9). Catalysed by histidinol-phosphate aminotransferase: CT688_01630, CT688_06065, CT688_06840.

[Tyrosine biosynthesis, chorismate => HPP => tyrosine (module M00025, partly present)]
Step 1: Chorismate <=> Prephenate. Reaction R01715 (CT688_11480), as in step 1 of module M00024.
Step 2: Prephenate <=> 3-(4-Hydroxyphenyl)pyruvate. Prephenate + NAD+ <=> 3-(4-Hydroxyphenyl)pyruvate + CO2 + NADH + H+ (R01728, EC 1.3.1.12). Catalysed by prephenate dehydrogenase: CT688_01690.
Step 3: 3-(4-Hydroxyphenyl)pyruvate <=> L-Tyrosine. L-Tyrosine + 2-Oxoglutarate <=> 3-(4-Hydroxyphenyl)pyruvate + L-Glutamate (R00734, EC 2.6.1.9). Catalysed by histidinol-phosphate aminotransferase: CT688_01630, CT688_06065, CT688_06840.

[C1-unit interconversion, prokaryotes (module M00140, partly present)]
Step 1: Tetrahydrofolate <=> 5,10-Methylenetetrahydrofolate. 5,10-Methylenetetrahydrofolate + Glycine + H2O <=> Tetrahydrofolate + L-Serine (R00945, EC 2.1.2.1). Catalysed by glycine hydroxymethyltransferase: CT688_10430.
Step 2: 5,10-Methylenetetrahydrofolate <=> 5,10-Methenyltetrahydrofolate. 5,10-Methylenetetrahydrofolate + NADP+ <=> 5,10-Methenyltetrahydrofolate + NADPH (R01220, EC 1.5.1.5). Catalysed by methylenetetrahydrofolate dehydrogenase (NADP+) / methenyltetrahydrofolate cyclohydrolase: CT688_04280.
Step 3: 5,10-Methenyltetrahydrofolate <=> 10-Formyltetrahydrofolate. 5,10-Methenyltetrahydrofolate + H2O <=> 10-Formyltetrahydrofolate + H+ (R01655, EC 3.5.4.9). Catalysed by methylenetetrahydrofolate dehydrogenase (NADP+) / methenyltetrahydrofolate cyclohydrolase: CT688_04280.
Step 4: 10-Formyltetrahydrofolate <=> Tetrahydrofolate. Reaction R00943. No gene is listed for this step.

[Isoleucine biosynthesis, pyruvate => 2-oxobutanoate (module M00535, partly present)]
Step 1: Pyruvate <=> (R)-2-Methylmalate. Reaction R07399. No gene is listed for this step.
Step 2: (R)-2-Methylmalate <=> 2-Methylmaleate. (R)-2-Methylmalate <=> 2-Methylmaleate + H2O (R03896, EC 4.2.1.35). Catalysed by 3-isopropylmalate/(R)-2-methylmalate dehydratase large subunit: CT688_02035, leuC; 3-isopropylmalate/(R)-2-methylmalate dehydratase small subunit: CT688_02030, leuD.
Step 3: 2-Methylmaleate <=> D-erythro-3-Methylmalate. 2-Methylmaleate + H2O <=> D-erythro-3-Methylmalate (R03898, EC 4.2.1.35). Catalysed by 3-isopropylmalate/(R)-2-methylmalate dehydratase large subunit: CT688_02035, leuC; 3-isopropylmalate/(R)-2-methylmalate dehydratase small subunit: CT688_02030, leuD.
Step 4: D-erythro-3-Methylmalate <=> 2-Oxobutanoate. 2-Oxobutanoate + CO2 + NADH + H+ <=> D-erythro-3-Methylmalate + NAD+ (R00994, EC 1.1.1.85). Catalysed by 3-isopropylmalate dehydrogenase: CT688_09405.

[Trehalose biosynthesis, D-glucose-1P => trehalose (module M00565, partly present)]
Step 1: D-Glucose 1-phosphate <=> ADP-glucose. ATP + D-Glucose 1-phosphate <=> Diphosphate + ADP-glucose (R00948, EC 2.7.7.27). Catalysed by glucose-1-phosphate adenylyltransferase: glgC (CT688_09850).
Step 2: ADP-glucose <=> Amylose. Reaction R02421. No gene is listed for this step.
Step 3: Amylose <=> Starch. Reaction R02110. No gene is listed for this step.
Step 4: Starch <=> Maltodextrin. Starch + n H2O <=> (n+1) Maltodextrin (R11261, EC 3.2.1.68). Catalysed by isoamylase: glgX (CT688_06605).
Step 5: Maltodextrin <=> 1-alpha-D-[(1->4)-alpha-D-Glucosyl](n-1)-alpha-D-glucopyranoside. Reaction R01824. No gene is listed for this step.
Step 6: 1-alpha-D-[(1->4)-alpha-D-Glucosyl](n-1)-alpha-D-glucopyranoside <=> alpha,alpha-Trehalose. 1-alpha-D-[(1->4)-alpha-D-Glucosyl](n-1)-alpha-D-glucopyranoside + H2O <=> alpha,alpha-Trehalose + Maltodextrin (R11256, EC 3.2.1.141). Catalysed by maltooligosyltrehalose trehalohydrolase: treZ (CT688_06570).

[Methionine degradation (module M00035, partly present)]
Step 1: L-Methionine <=> S-Adenosyl-L-methionine. Orthophosphate + Diphosphate + S-Adenosyl-L-methionine <=> ATP + L-Methionine + H2O (R00177, EC 2.5.1.6). Catalysed by S-adenosylmethionine synthetase: CT688_08365.
Step 2: S-Adenosyl-L-methionine <=> S-Adenosyl-L-homocysteine. Reaction R04858. No gene is listed for this step.
Step 3: S-Adenosyl-L-homocysteine <=> L-Homocysteine. S-Adenosyl-L-homocysteine + H2O <=> Adenosine + L-Homocysteine (R00192, EC 3.13.2.1). Catalysed by adenosylhomocysteinase: CT688_04575.
Step 4: L-Serine + L-Homocysteine <=> L-Cystathionine. Reaction R01290. No gene is listed for this step.

[GABA biosynthesis, eukaryotes, putrescine => GABA (module M00135, partly present)]
Step 1: Putrescine <=> N-Acetylputrescine. Reaction R01156. No gene is listed for this step.
Step 2: N-Acetylputrescine <=> N4-Acetylaminobutanal. N-Acetylputrescine + H2O + Oxygen <=> N4-Acetylaminobutanal + Ammonia + Hydrogen peroxide (R04025, EC 1.4.3.4). Catalysed by monoamine oxidase: CT688_10600, CT688_12630.
Step 3: N4-Acetylaminobutanal <=> 4-Acetamidobutanoate. N4-Acetylaminobutanal + NAD+ + H2O <=> 4-Acetamidobutanoate + NADH + H+ (R05050, EC 1.2.1.3). Catalysed by aldehyde dehydrogenase (NAD+): CT688_04800, CT688_12075, CT688_14905.
Step 4: 4-Acetamidobutanoate <=> 4-Aminobutanoate. Reaction R01987. No gene is listed for this step.

[Assimilatory nitrate reduction, nitrate => ammonia (module M00531, partly present)]
Step 1: Nitrate <=> Nitrite. Nitrite + Acceptor + H2O <=> Nitrate + Reduced acceptor (R00798, EC 1.7.99.-). Catalysed by assimilatory nitrate reductase electron transfer subunit: CT688_03905; assimilatory nitrate reductase catalytic subunit: CT688_03900.
Step 2: Nitrite <=> Ammonia. Ammonia + 3 NAD+ + 2 H2O <=> Nitrite + 3 NADH + 3 H+ (R00787, EC 1.7.1.15). Catalysed by nitrite reductase (NADH) large subunit: CT688_03920; nitrite reductase (NADH) small subunit: nirD (CT688_03915).

[Guanine ribonucleotide degradation, GMP => Urate (module M00959, partly present)]
Step 1: GMP <=> Guanosine. GMP + H2O <=> Guanosine + Orthophosphate (R01227, EC 3.1.3.5). Catalysed by 5'-nucleotidase: CT688_01625; 5'/3'-nucleotidase: CT688_16245.
Step 2: Guanosine <=> Guanine. Guanosine + Orthophosphate <=> Guanine + alpha-D-Ribose 1-phosphate (R02147, EC 2.4.2.1). Catalysed by purine-nucleoside phosphorylase: CT688_04430; purine-nucleoside/S-methyl-5'-thioadenosine phosphorylase / adenosine deaminase: CT688_06485.
Step 3: Guanine <=> Xanthine. Reaction R01676. No gene is listed for this step.
Step 4: Xanthine <=> Urate. Reaction R02103 or R02107. No gene is listed for this step.

[Zeaxanthin biosynthesis, lycopene => beta-carotene => zeaxanthin (module M01045, partly present)]
Step 1: Lycopene <=> gamma-Carotene (R05341, EC 5.5.1.19). Catalysed by lycopene beta-cyclase: CT688_08160.
Step 2: gamma-Carotene <=> beta-Carotene (R03824, EC 5.5.1.19). Catalysed by lycopene beta-cyclase: CT688_08160.
Step 3: beta-Carotene => beta-Cryptoxanthin. Reaction R07558. No gene is listed for this step.
Step 4: beta-Cryptoxanthin => Zeaxanthin. Reaction R07559. No gene is listed for this step.

[Further reactions]
- Obtusifoliol <=> 4alpha-Methyl-5alpha-ergosta-8,14,24(28)-trien-3beta-ol. Obtusifoliol + 3 [Reduced NADPH---hemoprotein reductase] + 3 Oxygen <=> 4alpha-Methyl-5alpha-ergosta-8,14,24(28)-trien-3beta-ol + Formate + 3 [Oxidized NADPH---hemoprotein reductase] + 4 H2O (R05731, EC 1.14.14.154). Catalysed by sterol 14alpha-demethylase: CT688_12055.
- 3-Hydroxypropionyl-CoA <=> Propenoyl-CoA. 3-Hydroxypropionyl-CoA <=> Propenoyl-CoA + H2O (R03045, EC 4.2.1.17). Catalysed by enoyl-CoA hydratase: CT688_03790; 3-hydroxyacyl-CoA dehydrogenase / enoyl-CoA hydratase / 3-hydroxybutyryl-CoA epimerase: CT688_03845, CT688_16800.
- 2-Methylfumaryl-CoA <=> 3-Methylfumaryl-CoA (R09283, EC 5.4.1.3). Catalysed by 2-methylfumaryl-CoA isomerase: CT688_10225.
- Lanosterol <=> 4,4-Dimethyl-5alpha-cholesta-8,14,24-trien-3beta-ol. Lanosterol + 3 [Reduced NADPH---hemoprotein reductase] + 3 Oxygen <=> 4,4-Dimethyl-5alpha-cholesta-8,14,24-trien-3beta-ol + Formate + 3 [Oxidized NADPH---hemoprotein reductase] + 4 H2O (R05640, EC 1.14.14.154). Catalysed by sterol 14alpha-demethylase: CT688_12055.
- 7,9,12-Octaketide intermediate 3 <=> Octaketide bicyclic intermediate. 7,9,12-Octaketide intermediate 3 <=> Octaketide bicyclic intermediate + H2O (R09305, EC 4.-.-.-). Catalysed by cyclase: CT688_06985.
- Long-chain trans-2-enoyl-[acyl-carrier protein] => Long-chain acyl-[acyl-carrier protein]. Long-chain acyl-[acyl-carrier protein] + NAD+ <=> Long-chain trans-2-enoyl-[acyl-carrier protein] + NADH + H+ (R13261, EC 1.3.1.118). Catalysed by meromycolic acid enoyl-[acyl-carrier protein] reductase: CT688_08065.
- Very-long-chain 3-oxoacyl-[acyl-carrier protein] => Very-long-chain (3R)-3-hydroxyacyl-[acyl-carrier protein]. Very-long-chain (3R)-3-hydroxyacyl-[acyl-carrier protein] + NADP+ <=> Very-long-chain 3-oxoacyl-[acyl-carrier protein] + NADPH + H+ (R13263, EC 1.1.1.-). Catalysed by meromycolic acid 3-oxoacyl-[acyl-carrier protein] reductase: CT688_08070.
- Very-long-chain trans-2-enoyl-[acyl-carrier protein] => Very-long-chain acyl-[acyl-carrier protein]. Very-long-chain acyl-[acyl-carrier protein] + NAD+ <=> Very-long-chain trans-2-enoyl-[acyl-carrier protein] + NADH + H+ (R13265, EC 1.3.1.118). Catalysed by meromycolic acid enoyl-[acyl-carrier protein] reductase: CT688_08065.
- Ultra-long-chain mono-unsaturated 3-oxo-fatty acyl-[acyl-carrier protein] <=> Ultra-long-chain mono-unsaturated (3R)-3-hydroxyacyl-[acyl-carrier protein]. Ultra-long-chain mono-unsaturated (3R)-3-hydroxyacyl-[acyl-carrier protein] + NADP+ <=> Ultra-long-chain mono-unsaturated 3-oxo-fatty acyl-[acyl-carrier protein] + NADPH + H+ (R13267, EC 1.1.1.-). Catalysed by meromycolic acid 3-oxoacyl-[acyl-carrier protein] reductase: CT688_08070.
- Ultra-long-chain mono-unsaturated trans-2-enoyl-[acyl-carrier protein] <=> Ultra-long-chain mono-unsaturated acyl-[acyl-carrier protein]. Ultra-long-chain mono-unsaturated acyl-[acyl-carrier protein] + NAD+ <=> Ultra-long-chain mono-unsaturated trans-2-enoyl-[acyl-carrier protein] + NADH + H+ (R13269, EC 1.3.1.118). Catalysed by meromycolic acid enoyl-[acyl-carrier protein] reductase: CT688_08065.
- Ultra-long-chain di-unsaturated 3-oxo-fatty acyl-[acyl-carrier protein] <=> Ultra-long-chain di-unsaturated (3R)-3-hydroxyacyl-[acyl-carrier protein]. Ultra-long-chain di-unsaturated (3R)-3-hydroxyacyl-[acyl-carrier protein] + NADP+ <=> Ultra-long-chain di-unsaturated 3-oxo-fatty acyl-[acyl-carrier protein] + NADPH + H+ (R13271, EC 1.1.1.-). Catalysed by meromycolic acid 3-oxoacyl-[acyl-carrier protein] reductase: CT688_08070.
- Ultra-long-chain di-unsaturated trans-2-enoyl-[acyl-carrier protein] <=> Ultra-long-chain di-unsaturated acyl-[acyl-carrier protein]. Ultra-long-chain di-unsaturated acyl-[acyl-carrier protein] + NAD+ <=> Ultra-long-chain di-unsaturated trans-2-enoyl-[acyl-carrier protein] + NADH + H+ (R13273, EC 1.3.1.118). Catalysed by meromycolic acid enoyl-[acyl-carrier protein] reductase: CT688_08065.
- Succinate semialdehyde <=> 4-Hydroxybutanoic acid. 4-Hydroxybutanoic acid + NADP+ <=> Succinate semialdehyde + H+ + NADPH (R09281, EC 1.1.1.-). Catalysed by succinate semialdehyde reductase (NADPH): CT688_10230.
- OPC8-CoA <=> trans-2-Enoyl-OPC8-CoA. OPC8-CoA + FAD <=> trans-2-Enoyl-OPC8-CoA + FADH2 (R07888, EC 1.3.3.6). Catalysed by acyl-CoA oxidase: CT688_02415.
